Glycerol and Glycerol-3-phosphate Uptake and Utilization in an organism or community that the file does not name
Subsystem of AB141P03Balanced (celawson87/reverseEcology), a genome-scale metabolic model of an organism or community that the file does not name. It holds 3 reactions and 1 gene.

1. sn-Glycero-3-phosphoethanolamine glycerophosphohydrolase (rxn01073), EC 3.1.4.2, 3.1.4.46
   H2O + Glycerophosphoethanolamine → Glycerol-3-phosphate + Aminoethanol  (cytoplasm)
   Genes: kb|g.236179.CDS.304

2. Glycerophosphodiester phosphodiesterase (Glycerophosphoglycerol) (rxn08669), EC 3.1.4.46
   H2O + Glycerophosphoglycerol → Glycerol-3-phosphate + Glycerol  (cytoplasm)
   Genes: kb|g.236179.CDS.304

3. sn-Glycero-3-phosphocholine glycerophosphohydrolase (rxn00758), EC 3.1.4.2, 3.1.4.46
   H2O + Glycerophosphocholine → Glycerol-3-phosphate + Choline  (cytoplasm)
   Genes: kb|g.236179.CDS.304